GCA_001729785.1 (dienerlab/2026_strain_course): coumarins biosynthesis (engineered)
Organism: an organism or community that the file does not name
4 reactions and 2 genes.

1. L-phenylalanine ammonia-lyase (trans-cinnamate-forming), EC 4.3.1.23, 4.3.1.25
   L-Phenylalanine -> NH3 + (E)-Cinnamate  (cytosol)
   Genes: CP017183_1_1279

2. L-tyrosine ammonia-lyase (trans-p-hydroxycinnamate-forming), EC 4.3.1.23, 4.3.1.25
   L-Tyrosine -> NH3 + 4-Coumarate  (cytosol)
   Genes: CP017183_1_1279

3. 3,4-Dihydroxy-L-phenylalanine ammonia-lyase, EC 4.3.1.23, 4.3.1.25
   L-Dopa -> NH3 + Caffeate  (cytosol)
   Genes: CP017183_1_1279

4. Ferulate:CoA ligase (AMP-forming), EC 6.2.1.34
   ATP + CoA + Ferulate -> PPi + H+ + AMP + Feruloyl-CoA  (cytosol)
   Genes: CP017183_1_2543